Glycolysis / Gluconeogenesis in Lactobacillus rhamnosus (strain Lc 705)
Subsystem of Path2Models BMID000000141617, a genome-scale metabolic model of Lactobacillus rhamnosus (strain Lc 705). It holds 43 reactions and 81 genes.
The model assigns no subsystems; reactions are grouped by the KEGG pathway of their KEGG reaction, so a group may be only a fragment of its pathway. Arrows are two-way because the pipeline did not curate directions.

1. D-fructose-1,6-bisphosphate D-glyceraldehyde-3-phosphate-lyase (glycerone-phosphate-forming), EC 4.1.2.13
   D-fructofuranose 1,6-bisphosphate(4-) <-> D-glyceraldehyde 3-phosphate + glycerone phosphate  (intracellular)
   Genes: LC705_00182 or LC705_00390 or LC705_00403 or LC705_00412 or LC705_00449 or LC705_00517 or MetaCyc_GHIC_1688_MONOMER or MetaCyc_GHIC_1689_MONOMER or MetaCyc_GHIC_1690_MONOMER or MetaCyc_GHIC_1761_MONOMER or MetaCyc_GHIC_1938_MONOMER
   KEGG R01068, R01070

2. D-glyceraldehyde-3-phosphate:NAD+ oxidoreductase (phosphorylating), EC 1.2.1.12, 1.2.1.13, 1.2.1.59
   H(+) + NADH(2-) + 3-phosphonato-D-glyceroyl phosphate(4-) <-> D-glyceraldehyde 3-phosphate + NAD(+) + phosphate  (intracellular)
   Genes: LC705_00986 or MetaCyc_GHIC_1752_MONOMER
   KEGG R01061

3. D-glyceraldehyde-3-phosphate aldose-ketose-isomerase, EC 5.3.1.1
   glycerone phosphate <-> D-glyceraldehyde 3-phosphate  (intracellular)
   Genes: LC705_00988 or MetaCyc_GHIC_2707_MONOMER
   KEGG R01015

4. D-glyceraldehyde-3-phosphate:NADP+ oxidoreductase (phosphorylating), EC 1.2.1.13, 1.2.1.59
   H(+) + 3-phosphonato-D-glyceroyl phosphate(4-) + NADPH <-> NADP(+) + D-glyceraldehyde 3-phosphate + phosphate  (intracellular)
   Genes: LC705_00986 or MetaCyc_GHIC_1752_MONOMER
   KEGG R01063

5. D-glyceraldehyde 3-phosphate:NADP+ oxidoreductase, EC 1.2.1.9
   H2O + NADP(+) + D-glyceraldehyde 3-phosphate <-> 2 H(+) + 3-phospho-D-glycerate + NADPH  (intracellular)
   Genes: MetaCyc_GHIC_1752_MONOMER
   KEGG R01058

6. 2-Phospho-D-glycerate 2,3-phosphomutase, EC 5.4.2.1, 5.4.2.4
   3-phospho-D-glycerate <-> 2-phospho-D-glycerate  (intracellular)
   Genes: LC705_01180 or LC705_01236 or LC705_01323 or LC705_01975 or LC705_02056 or LC705_02145 or LC705_02345 or LC705_02640 or MetaCyc_GHIC_1838_MONOMER or MetaCyc_GHIC_1839_MONOMER or MetaCyc_GHIC_1840_MONOMER or MetaCyc_GHIC_1841_MONOMER or MetaCyc_GHIC_1842_MONOMER or MetaCyc_GHIC_2297_MONOMER or MetaCyc_GHIC_2298_MONOMER or MetaCyc_GHIC_2299_MONOMER or MetaCyc_GHIC_2915_MONOMER
   KEGG R01518

7. 2-phospho-D-glycerate hydro-lyase (phosphoenolpyruvate-forming), EC 4.2.1.11
   H2O + phosphoenolpyruvate <-> 2-phospho-D-glycerate  (intracellular)
   Genes: LC705_00989 or MetaCyc_GHIC_1668_MONOMER
   KEGG R00658

8. ATP:3-phospho-D-glycerate 1-phosphotransferase, EC 2.7.2.3
   3-phosphonato-D-glyceroyl phosphate(4-) + ADP <-> 3-phospho-D-glycerate + ATP  (intracellular)
   Genes: LC705_00987 or MetaCyc_GHIC_2294_MONOMER
   KEGG R01512

9. Ethanol:NADP+ oxidoreductase, EC 1.1.1.1, 1.1.1.184, 1.1.1.191, 1.1.1.2, 1.1.1.21, 1.1.1.215, 1.1.1.263, 1.1.1.265, 1.1.1.283, 1.1.1.71, 1.1.1.72, 1.1.1.79, 1.1.1.91
   H(+) + NADPH + acetaldehyde <-> ethanol + NADP(+)  (intracellular)
   Genes: LC705_00751
   KEGG R00746

10. ethanol:NAD+ oxidoreductase, EC 1.1.1.1, 1.1.1.6, 1.1.1.71, 1.1.1.78
   H(+) + NADH(2-) + acetaldehyde <-> ethanol + NAD(+)  (intracellular)
   Genes: LC705_00751 or MetaCyc_GHIC_1400_MONOMER or MetaCyc_GHIC_1834_MONOMER or MetaCyc_GHIC_1836_MONOMER or MetaCyc_GHIC_2818_MONOMER
   KEGG R00754

11. ethanol:cytochrome c oxidoreductase, EC 1.1.2.8
   2 H(+) + 2 ferrocytochrome c + acetaldehyde <-> 2 ferricytochrome c + ethanol  (intracellular)
   Genes: LC705_00751
   KEGG R05198

12. ethanol:cytochrome c oxidoreductase, EC 1.1.2.7
   2 H(+) + 2 a reduced cytochrome cL + acetaldehyde <-> ethanol + 2 Cytochrome cL  (intracellular)
   Genes: LC705_00751
   KEGG R09127

13. (S)-Lactate:NAD+ oxidoreductase, EC 1.1.1.27
   H(+) + NADH(2-) + pyruvate <-> (S)-lactate + NAD(+)  (intracellular)
   Genes: LC705_00585 or LC705_02527 or LC705_02599 or MetaCyc_GHIC_1994_MONOMER or MetaCyc_GHIC_1996_MONOMER or MetaCyc_GHIC_1997_MONOMER
   KEGG R00703

14. enzyme N6-(dihydrolipoyl)lysine:NAD+ oxidoreductase, EC 1.8.1.4
   H(+) + NADH(2-) + Enzyme N6-(lipoyl)lysine <-> dihydrolipoylprotein + NAD(+)  (intracellular)
   Genes: LC705_01337 or LC705_01334 or LC705_01335 or LC705_01336
   KEGG R07618

15. acetyl-CoA:enzyme N6-(dihydrolipoyl)lysine S-acetyltransferase, EC 2.3.1.12
   dihydrolipoylprotein + acetyl-CoA(4-) <-> CoA + [Dihydrolipoyllysine-residue acetyltransferase] S-acetyldihydrolipoyllysine  (intracellular)
   Genes: LC705_01336 or LC705_01334 or LC705_01335 or LC705_01337
   KEGG R02569

16. R03270, EC 1.2.4.1
   H(+) + [Dihydrolipoyllysine-residue acetyltransferase] S-acetyldihydrolipoyllysine + Thiamine diphosphate <-> 2-Hydroxyethyl-ThPP + Enzyme N6-(lipoyl)lysine  (intracellular)
   Genes: LC705_01334 or LC705_01335 or LC705_01336 or LC705_01337
   KEGG R03270

17. pyruvate:thiamin diphosphate acetaldehydetransferase (decarboxylating), EC 1.2.4.1, 2.2.1.6, 4.1.1.1
   H(+) + H(+) + pyruvate + Thiamine diphosphate <-> CO(2) + 2-Hydroxyethyl-ThPP  (intracellular)
   Genes: LC705_01334 or LC705_01335 or LC705_01885 or LC705_01336 or LC705_01337 or MetaCyc_GHIC_2261_MONOMER or MetaCyc_GHIC_2262_MONOMER
   KEGG R00014

18. ATP:oxaloacetate carboxy-lyase (transphosphorylating;phosphoenolpyruvate-forming), EC 4.1.1.49
   CO(2) + ADP + phosphoenolpyruvate <-> ATP + oxaloacetate  (intracellular)
   Genes: LC705_01857 or MetaCyc_GHIC_2258_MONOMER
   KEGG R00341

19. GTP:oxaloacetate carboxy-lyase (adding GTP;phosphoenolpyruvate-forming), EC 4.1.1.32
   H(+) + oxaloacetate + GTP <-> CO(2) + GDP(2-) + phosphoenolpyruvate  (intracellular)
   Genes: LC705_01857
   KEGG R00431

20. pyruvate:ferredoxin 2-oxidoreductase (CoA-acetylating), EC 1.2.7.-, 1.2.7.1
   H(+) + CO(2) + reduced ferredoxin + acetyl-CoA(4-) <-> CoA + oxidized ferredoxin + pyruvate  (intracellular)
   Genes: LC705_01334 or LC705_01335 or LC705_01336 or LC705_01337 or LC705_01438
   KEGG R01196

21. ATP:pyruvate 2-O-phosphotransferase, EC 2.7.1.40
   pyruvate + ATP <-> H(+) + ADP + phosphoenolpyruvate  (intracellular)
   Genes: LC705_01390 or LC705_00726 or MetaCyc_GHIC_2424_MONOMER
   KEGG R00200

22. ITP:oxaloacetate carboxy-lyase (adding ITP; phosphoenolpyruvate-forming), EC 4.1.1.32, 4.1.1.49
   H(+) + CO(2) + phosphoenolpyruvate + IDP <-> ITP(3-) + oxaloacetate  (intracellular)
   Genes: LC705_01857
   KEGG R00726

23. ATP:D-fructose-6-phosphate 1-phosphotransferase, EC 2.7.1.11
   H(+) + D-fructofuranose 1,6-bisphosphate(4-) + ADP <-> ATP + beta-D-fructofuranose 6-phosphate(2-)  (intracellular)
   Genes: LC705_01389 or LC705_02031 or MetaCyc_GHIC_2287_MONOMER
   KEGG R00756, R04779

24. D-Fructose-1,6-bisphosphate 1-phosphohydrolase, EC 3.1.3.11
   H2O + D-fructofuranose 1,6-bisphosphate(4-) <-> beta-D-fructofuranose 6-phosphate(2-) + phosphate  (intracellular)
   Genes: LC705_02031 or LC705_01389 or MetaCyc_GHIC_1693_MONOMER or MetaCyc_GHIC_2670_MONOMER
   KEGG R00762, R04780

25. alpha-D-Glucose 6-phosphate ketol-isomerase, EC 5.3.1.9
   beta-D-fructofuranose 6-phosphate(2-) <-> alpha-D-glucose 6-phosphate(2-)  (intracellular)
   Genes: LC705_01162 or MetaCyc_GHIC_2293_MONOMER
   KEGG R02740

26. Protein-N(pai)-phosphohistidine:sugar N(pai)-phosphotransferase, EC 2.7.1.69
   2 H(+) + alpha-D-glucose 6-phosphate(2-) + Protein histidine <-> D-glucopyranose + Protein N(pi)-phospho-L-histidine  (intracellular)
   Genes: LC705_00442 or LC705_02704 or LC705_02708
   KEGG R02738

27. Protein-N(pai)-phosphohistidine:sugar N(pai)-phosphotransferase, EC 2.7.1.69
   2 H(+) + arbutin 6-phosphate + Protein histidine <-> hydroquinone O-beta-D-glucopyranoside + Protein N(pi)-phospho-L-histidine  (intracellular)
   Genes: LC705_00438 or LC705_00442 or LC705_02708
   KEGG R05132

28. Protein-N(pai)-phosphohistidine:sugar N(pai)-phosphotransferase, EC 2.7.1.69
   2 H(+) + salicin-6-phosphate + Protein histidine <-> salicin + Protein N(pi)-phospho-L-histidine  (intracellular)
   Genes: LC705_00442 or LC705_02708
   KEGG R04394

29. alpha-D-Glucose 1-phosphate 1,6-phosphomutase, EC 5.4.2.10, 5.4.2.2, 5.4.2.5, 5.4.2.6, 5.4.2.8
   alpha-D-glucose 6-phosphate(2-) <-> alpha-D-glucose 1-phosphate(2-)  (intracellular)
   Genes: LC705_00969 or MetaCyc_GHIC_2296_MONOMER
   KEGG R00959

30. alpha-D-Glucose 6-phosphate ketol-isomerase, EC 5.1.3.15, 5.3.1.9
   alpha-D-glucose 6-phosphate(2-) <-> beta-D-glucose 6-phosphate(2-)  (intracellular)
   Genes: LC705_01162
   KEGG R02739

31. D-glucose-6-phosphate aldose-ketose-isomerase, EC 5.3.1.9
   beta-D-fructofuranose 6-phosphate(2-) <-> beta-D-glucose 6-phosphate(2-)  (intracellular)
   Genes: LC705_01162 or MetaCyc_GHIC_2293_MONOMER
   KEGG R00771, R03321

32. ATP:beta-D-glucose 6-phosphotransferase, EC 2.7.1.1, 2.7.1.2
   H(+) + beta-D-glucose 6-phosphate(2-) + ADP <-> beta-D-glucose + ATP  (intracellular)
   Genes: LC705_01688 or MetaCyc_GHIC_1768_MONOMER
   KEGG R01600

33. D-glucose 1-epimerase, EC 5.1.3.3
   beta-D-glucose <-> alpha-D-glucose  (intracellular)
   Genes: LC705_00629
   KEGG R01602

34. ATP:alpha-D-glucose 6-phosphotransferase, EC 2.7.1.1, 2.7.1.2
   H(+) + alpha-D-glucose 6-phosphate(2-) + ADP <-> ATP + alpha-D-glucose  (intracellular)
   Genes: LC705_01688
   KEGG R01786

35. alpha-D-Glucose 6-phosphate phosphohydrolase, EC 3.1.3.9
   H2O + alpha-D-glucose 6-phosphate(2-) <-> phosphate + alpha-D-glucose  (intracellular)
   Genes: LC705_01688
   KEGG R01788

36. Polyphosphate:D-glucose 6-phosphotransferase, EC 2.7.1.63
   an oligophosphate + alpha-D-glucose <-> an oligophosphate + alpha-D-glucose 6-phosphate(2-)  (intracellular)
   Genes: LC705_01688
   KEGG R02189

37. Polyphosphate:D-glucose 6-phosphotransferase, EC 2.7.1.63
   beta-D-glucose + an oligophosphate <-> an oligophosphate + beta-D-glucose 6-phosphate(2-)  (intracellular)
   Genes: LC705_01688
   KEGG R02187

38. Arbutin 6-phosphate glucohydrolase, EC 3.2.1.86
   H2O + arbutin 6-phosphate <-> hydroquinone + beta-D-glucose 6-phosphate(2-)  (intracellular)
   Genes: LC705_00081 or LC705_00160 or LC705_00446 or LC705_01139 or LC705_02186
   KEGG R05133

39. Salicin 6-phosphate glucohydrolase, EC 3.2.1.86
   H2O + salicin-6-phosphate <-> salicyl alcohol + beta-D-glucose 6-phosphate(2-)  (intracellular)
   Genes: LC705_00081 or LC705_00160 or LC705_00446 or LC705_01139 or LC705_02186
   KEGG R05134

40. ADP:D-glucose 6-phosphotransferase, EC 2.7.1.147
   H(+) + AMP + beta-D-glucose 6-phosphate(2-) <-> beta-D-glucose + ADP  (intracellular)
   Genes: LC705_01688
   KEGG R09086

41. ADP:D-glucose 6-phosphotransferase, EC 2.7.1.147
   H(+) + AMP + alpha-D-glucose 6-phosphate(2-) <-> ADP + alpha-D-glucose  (intracellular)
   Genes: LC705_01688
   KEGG R09085

42. ADP:D-fructose-6-phosphate 1-phosphotransferase, EC 2.7.1.146
   H(+) + AMP + D-fructofuranose 1,6-bisphosphate(4-) <-> ADP + beta-D-fructofuranose 6-phosphate(2-)  (intracellular)
   Genes: LC705_01389 or LC705_02031
   KEGG R05805, R09084

43. 3-phospho-D-glycerate 1,2-phosphomutase, EC 5.4.2.1, 5.4.2.4
   H(+) + 2,3-bisphosphonato-D-glycerate(5-) <-> 3-phosphonato-D-glyceroyl phosphate(4-)  (intracellular)
   Genes: MetaCyc_GHIC_1841_MONOMER
   KEGG R01662

Genes: LC705_00182, LC705_00390, LC705_00403, LC705_00412, LC705_00449, LC705_00517, MetaCyc_GHIC_1688_MONOMER, MetaCyc_GHIC_1689_MONOMER, MetaCyc_GHIC_1690_MONOMER, MetaCyc_GHIC_1761_MONOMER, MetaCyc_GHIC_1938_MONOMER, LC705_00751, MetaCyc_GHIC_1400_MONOMER, MetaCyc_GHIC_1834_MONOMER, MetaCyc_GHIC_1836_MONOMER, MetaCyc_GHIC_2818_MONOMER, LC705_01334, LC705_01335, LC705_01885, LC705_01336, LC705_01337, MetaCyc_GHIC_2261_MONOMER, MetaCyc_GHIC_2262_MONOMER, LC705_00585, LC705_02527, LC705_02599, MetaCyc_GHIC_1994_MONOMER, MetaCyc_GHIC_1996_MONOMER, MetaCyc_GHIC_1997_MONOMER, LC705_01390, LC705_00726, MetaCyc_GHIC_2424_MONOMER, LC705_00989, MetaCyc_GHIC_1668_MONOMER, LC705_01180, LC705_01236, LC705_01323, LC705_01975, LC705_02056, LC705_02145, LC705_02345, LC705_02640, MetaCyc_GHIC_1838_MONOMER, MetaCyc_GHIC_1839_MONOMER, MetaCyc_GHIC_1840_MONOMER, MetaCyc_GHIC_1841_MONOMER, MetaCyc_GHIC_1842_MONOMER, MetaCyc_GHIC_2297_MONOMER, MetaCyc_GHIC_2298_MONOMER, MetaCyc_GHIC_2299_MONOMER, MetaCyc_GHIC_2915_MONOMER, LC705_00986, MetaCyc_GHIC_1752_MONOMER, LC705_00988, MetaCyc_GHIC_2707_MONOMER, LC705_01389, LC705_02031, MetaCyc_GHIC_2287_MONOMER, MetaCyc_GHIC_1693_MONOMER, MetaCyc_GHIC_2670_MONOMER, LC705_00442, LC705_02704, LC705_02708, LC705_01162, MetaCyc_GHIC_2293_MONOMER, LC705_00969, MetaCyc_GHIC_2296_MONOMER, LC705_01688, MetaCyc_GHIC_1768_MONOMER, LC705_00629, LC705_00987, MetaCyc_GHIC_2294_MONOMER, LC705_00438, LC705_00081, LC705_00160, LC705_00446, LC705_01139, LC705_02186, LC705_01857, MetaCyc_GHIC_2258_MONOMER, LC705_01438